Path2Models BMID000000140724: Xylene degradation
Organism: Bacillus amyloliquefaciens subsp. plantarum CAU B946
1 reaction and 1 gene.
The model assigns no subsystems; reactions are grouped by the KEGG pathway of their KEGG reaction, so a group may be only a fragment of its pathway. Arrows are two-way because the pipeline did not curate directions.

reaction | equation | compartment | EC | gene rule | PMID
2-Hydroxy-5-methyl-cis,cis-muconate 2-Oxo-5-methyl-cis-muconate isomerase | 2-Hydroxy-5-methyl-cis,cis-muconate <=> 5-methyl-2-oxo-3-hexene-1,6-dioate | intracellular | 5.3.2.- | BACAU_3496 | -